Tetrahydrobiopterin metabolism in Veillonella sp ACP1
Subsystem of AGORA2 Veillonella sp ACP1, a genome-scale metabolic model of Veillonella sp ACP1, version 2.01. It holds 3 reactions and 3 genes.

1. 6, 7-Dihydropteridine Reductase (DHPR), EC 1.5.1.34
   6,7-dihydrobiopterin + H+ + NADH -> NAD+ + 5,6,7,8-tetrahydrobiopterin  (cytosol)
   Genes: HMPREF1151_RS09250

2. GTP Cyclohydrolase I (GTPCI), EC 3.5.4.16
   GTP + H2O -> 7,8-dihydroneopterin 3-triphosphate(4-) + Formate + H+  (cytosol)
   Genes: HMPREF1151_RS01425 or HMPREF1151_RS06425

3. NADPH:6, 7-Dihydropteridine Oxidoreductase Ec:1.5.1.34 (r0398)
   6,7-dihydrobiopterin + H+ + NADPH -> NADP+ + 5,6,7,8-tetrahydrobiopterin  (cytosol)
   Genes: HMPREF1151_RS09250

Genes: HMPREF1151_RS09250, HMPREF1151_RS01425, HMPREF1151_RS06425